One subsystem of Path2Models BMID000000142180, a genome-scale metabolic model of Lactobacillus casei W56: 16 reactions and 9 genes.
The model assigns no subsystems; reactions are grouped by the KEGG pathway of their KEGG reaction, so a group may be only a fragment of its pathway. Arrows are two-way because the pipeline did not curate directions.

reaction | equation | compartment | EC | gene rule | PMID
L-serine hydro-lyase [adding 1-C-(indol-3-yl)glycerol 3-phosphate; L-tryptophan and glyceraldehyde-3-phosphate-forming] | H2O + D-glyceraldehyde 3-phosphate + L-tryptophan zwitterion <=> L-serine + (1S,2R)-1-C-(indol-3-yl)glycerol 3-phosphate(2-) | intracellular | 4.2.1.20 | BN194_00770 or BN194_00780 | -
(1S,2R)-1-C-(indol-3-yl)glycerol 3-phosphate D-glyceraldehyde-3-phosphate-lyase | indole + D-glyceraldehyde 3-phosphate <=> (1S,2R)-1-C-(indol-3-yl)glycerol 3-phosphate(2-) | intracellular | 4.1.2.8, 4.2.1.20 | BN194_00770 | -
1-(2-Carboxyphenylamino)-1-deoxy-D-ribulose-5-phosphate carboxy-lyase(cyclizing) | H(+) + 1-(2-carboxylatophenylamino)-1-deoxy-D-ribulose 5-phosphate(3-) <=> CO(2) + H2O + (1S,2R)-1-C-(indol-3-yl)glycerol 3-phosphate(2-) | intracellular | 4.1.1.48 | BN194_00790 | -
L-serine hydro-lyase (adding indole; L-tryptophan-forming) | H2O + L-tryptophan zwitterion <=> indole + L-serine | intracellular | 4.2.1.122, 4.2.1.20 | BN194_00780 or BN194_00770 | -
L-tyrosine:2-oxoglutarate aminotransferase | 2-oxoglutarate + L-tyrosine zwitterion <=> 3-(4-hydroxyphenyl)pyruvate + L-glutamate | intracellular | 2.6.1.1, 2.6.1.5, 2.6.1.57, 2.6.1.9 | BN194_16220 or BN194_16310 | -
L-Tyrosine:oxygen oxidoreductase (deaminating) | H(+) + H2O + dioxygen + L-tyrosine zwitterion <=> H(+) + NH4(+) + 3-(4-hydroxyphenyl)pyruvate + hydrogen peroxide | intracellular | 1.4.3.2 | BN194_16220 or BN194_16310 | -
L-tyrosine:pyruvate aminotransferase | pyruvate + L-tyrosine zwitterion <=> 3-(4-hydroxyphenyl)pyruvate + L-alanine zwitterion | intracellular | 2.6.1.58 | BN194_16220 or BN194_16310 | -
L-phenylalanine:pyruvate aminotransferase | pyruvate + L-phenylalanine <=> keto-phenylpyruvate + L-alanine zwitterion | intracellular | 2.6.1.58 | BN194_16220 or BN194_16310 | -
L-Phenylalanine:2-oxoglutarate aminotransferase | 2-oxoglutarate + L-phenylalanine <=> keto-phenylpyruvate + L-glutamate | intracellular | 2.6.1.1, 2.6.1.24, 2.6.1.42, 2.6.1.5, 2.6.1.57, 2.6.1.58, 2.6.1.60, 2.6.1.7, 2.6.1.9 | BN194_16220 or BN194_16310 | -
L-phenylalanine:NAD+ oxidoreductase (deaminating) | H2O + NAD(+) + L-phenylalanine <=> H(+) + NADH(2-) + NH4(+) + keto-phenylpyruvate | intracellular | 1.4.1.20, 1.4.1.9 | BN194_16220 or BN194_16310 | -
shikimate:NAD+ 3-oxidoreductase | H(+) + NADH(2-) + 3-Dehydroshikimate <=> shikimate + NAD(+) | intracellular | 1.1.1.-, 1.1.1.25, 1.1.1.282 | BN194_05480 or BN194_05500 | -
Shikimate:NADP+ 3-oxidoreductase | H(+) + NADPH + 3-Dehydroshikimate <=> NADP(+) + shikimate | intracellular | 1.1.1.25, 1.1.1.282 | BN194_05480 or BN194_05500 | -
Shikimate:pyrroloquinoline-quinone 3-oxidoreductase | 3-Dehydroshikimate + pyrroloquinoline quinol(3-) <=> pyrroloquinoline quinone + shikimate | intracellular | 1.1.5.8, 1.1.99.25 | BN194_05480 or BN194_05500 | -
L-Phenylalanine:oxygen oxidoreductase (deaminating) | H2O + dioxygen + L-phenylalanine <=> NH4(+) + keto-phenylpyruvate + hydrogen peroxide | intracellular | 1.4.3.2 | BN194_16220 or BN194_16310 | -
N-(5-Phospho-D-ribosyl)anthranilate:pyrophosphate phosphoribosyl-transferase | anthranilate + 5-phosphoribosyl diphosphate <=> diphosphate(3-) + N-(5-phosphonato-beta-D-ribosyl)anthranilate | intracellular | 2.4.2.18 | BN194_00800 | -
Chorismate pyruvatemutase | chorismate(2-) <=> prephenate | intracellular | 5.4.99.5 | BN194_11840 | -

Genes: BN194_00770, BN194_00780, BN194_16220, BN194_16310, BN194_00790, BN194_00800, BN194_11840, BN194_05480, BN194_05500

Subsystem: Phenylalanine, tyrosine and tryptophan biosynthesis